# Biosynthesis of secondary metabolites - Cervus canadensis (wapiti) (part 2 of 3)
KEGG pathway ccad01110
Organism: Cervus canadensis (wapiti) (Eukaryotes > Animals > Mammals > Artiodactyla)
Projected from a reference pathway through KEGG orthologs, so not all of it need apply to this organism.

Further reactions
* Oxaloacetate <=> Phosphoenolpyruvate. GTP + Oxaloacetate <=> GDP + Phosphoenolpyruvate + CO2 (R00431, EC 4.1.1.32). Catalysed by phosphoenolpyruvate carboxykinase (GTP): PCK2 (122443177), PCK1 (122448662).
* Oxaloacetate <=> Phosphoenolpyruvate. ITP + Oxaloacetate <=> IDP + Phosphoenolpyruvate + CO2 (R00726, EC 4.1.1.32). Catalysed by phosphoenolpyruvate carboxykinase (GTP): PCK2, PCK1.
* Sinapyl alcohol <=> Syringyl lignin (R03919, EC 1.11.1.7). Catalysed by peroxiredoxin 6: 122422824, 122422825, PRDX6 (122451817).
* 3,4-Dihydroxy-L-phenylalanine <=> Dopamine. 3,4-Dihydroxy-L-phenylalanine <=> Dopamine + CO2 (R02080, EC 4.1.1.28). Catalysed by aromatic-L-amino-acid/L-tryptophan decarboxylase: DDC.
* Dopamine <=> 3,4-Dihydroxyphenylacetaldehyde. Dopamine + H2O + Oxygen <=> 3,4-Dihydroxyphenylacetaldehyde + Ammonia + Hydrogen peroxide (R04300, EC 1.4.3.21, 1.4.3.4). Catalysed by monoamine oxidase: MAOA (122434832), MAOB (122435330); primary-amine oxidase: 122441340, 122441363, AOC3 (122441372), AOC2 (122441377).
* L-Tyrosine <=> 3-(4-Hydroxyphenyl)pyruvate. L-Tyrosine + H2O + Oxygen <=> 3-(4-Hydroxyphenyl)pyruvate + Ammonia + Hydrogen peroxide (R00729, EC 1.4.3.2). Catalysed by L-amino-acid oxidase: IL4I1 (122420530), 122429212.
* L-Tyrosine <=> 3,4-Dihydroxy-L-phenylalanine. L-Tyrosine + Oxygen <=> 3,4-Dihydroxy-L-phenylalanine + H2O (R00731, EC 1.14.18.1). Catalysed by tyrosinase: TYR (122431382).
* L-Tyrosine <=> 3-(4-Hydroxyphenyl)pyruvate. L-Tyrosine + 2-Oxoglutarate <=> 3-(4-Hydroxyphenyl)pyruvate + L-Glutamate (R00734, EC 2.6.1.1, 2.6.1.5). Catalysed by tyrosine aminotransferase: TAT; aspartate aminotransferase, cytoplasmic: GOT1L1, GOT1, 122446696; aspartate aminotransferase, mitochondrial: GOT2.
* L-Tyrosine <=> Tyramine. L-Tyrosine <=> Tyramine + CO2 (R00736, EC 4.1.1.28). Catalysed by aromatic-L-amino-acid/L-tryptophan decarboxylase: DDC.
* Tyramine <=> Dopamine. Tyramine + Oxygen + NADH + H+ <=> Dopamine + NAD+ + H2O (R02383, EC 1.14.18.1). Catalysed by tyrosinase: TYR.
* L-Tyrosine <=> 3,4-Dihydroxy-L-phenylalanine. L-Tyrosine + Tetrahydrobiopterin + Oxygen <=> 3,4-Dihydroxy-L-phenylalanine + 4a-Hydroxytetrahydrobiopterin (R07212, EC 1.14.16.2). Catalysed by tyrosine 3-monooxygenase: TH (122430977).
* Coniferyl alcohol <=> Guaiacyl lignin (R02596, EC 1.11.1.7). Catalysed by peroxiredoxin 6: 122422824, 122422825, PRDX6.
* 4-Coumaryl alcohol <=> p-Hydroxyphenyl lignin (R04007, EC 1.11.1.7). Catalysed by peroxiredoxin 6: 122422824, 122422825, PRDX6.
* Dimethylallyl diphosphate <=> tRNA containing 6-isopentenyladenosine. Dimethylallyl diphosphate + tRNA adenine <=> Diphosphate + tRNA containing 6-isopentenyladenosine (R01122, EC 2.5.1.75). Catalysed by tRNA dimethylallyltransferase: TRIT1 (122437171).
* Menaquinone <=> Menaquinol. Menaquinone + H+ + NADH <=> Menaquinol + NAD+ (R02964, EC 1.6.5.2). Catalysed by NAD(P)H dehydrogenase (quinone): NQO1 (122420950).
* Menaquinol <=> 2,3-Epoxymenaquinone. 2,3-Epoxymenaquinone + Gla protein + H2O <=> Menaquinol + Gla protein precursor + CO2 + Oxygen (R09991, EC 4.1.1.90). Catalysed by vitamin K-dependent gamma-carboxylase: GGCX (122441738).
* Menaquinone <=> 2,3-Epoxymenaquinone. 2,3-Epoxymenaquinone + Dithiothreitol <=> Menaquinone + Oxidized dithiothreitol + H2O (R09992, EC 1.17.4.4). Catalysed by vitamin-K-epoxide reductase (warfarin-sensitive): VKORC1 (122432710), VKORC1L1 (122432970).
* Phylloquinol <=> Phylloquinone. Phylloquinone + NADH + H+ <=> Phylloquinol + NAD+ (R03816, EC 1.6.5.2). Catalysed by NAD(P)H dehydrogenase (quinone): NQO1.
* Phylloquinone <=> Vitamin K1 epoxide. Phylloquinone + Oxidized dithiothreitol + H2O <=> Vitamin K1 epoxide + Dithiothreitol (R03511, EC 1.17.4.4). Catalysed by vitamin-K-epoxide reductase (warfarin-sensitive): VKORC1, VKORC1L1.
* Phylloquinol <=> Vitamin K1 epoxide. Gla protein + Vitamin K1 epoxide + H2O <=> Gla protein precursor + Phylloquinol + CO2 + Oxygen (R05144, EC 4.1.1.90). Catalysed by vitamin K-dependent gamma-carboxylase: GGCX.
* L-Histidine <=> Histamine. L-Histidine <=> Histamine + CO2 (R01167, EC 4.1.1.22). Catalysed by histidine decarboxylase: 122443619, 122443620.
* 2-Oxoglutarate <=> Succinyl-CoA. 2-Oxoglutarate + CoA + NAD+ <=> Succinyl-CoA + CO2 + NADH + H+ (R08549, EC 1.2.1.105). Catalysed by 2-oxoglutarate dehydrogenase E1 component: OGDH (122438526), OGDHL (122446627); dihydrolipoyl dehydrogenase: DLD; 2-oxoglutarate dehydrogenase E2 component (dihydrolipoamide succinyltransferase): DLST (122443863).
* L-Glutamate <=> L-Glutamyl 5-phosphate. ATP + L-Glutamate <=> ADP + L-Glutamyl 5-phosphate (R00239, EC 2.7.2.11). Catalysed by delta-1-pyrroline-5-carboxylate synthetase: ALDH18A1 (122446088).
* L-Glutamate <=> N-Acetyl-L-glutamate. Acetyl-CoA + L-Glutamate <=> CoA + N-Acetyl-L-glutamate (R00259, EC 2.3.1.1). Catalysed by N-acetylglutamate synthase: NAGS (122440732).
* Uroporphyrinogen I <=> Coproporphyrinogen I. Uroporphyrinogen I <=> Coproporphyrinogen I + 4 CO2 (R04972, EC 4.1.1.37). Catalysed by uroporphyrinogen decarboxylase: UROD.
* Coproporphyrinogen III <=> Coproporphyrin III. Coproporphyrinogen III + 3 Oxygen <=> Coproporphyrin III + 3 Hydrogen peroxide (R04178, EC 1.3.3.15). Catalysed by protoporphyrinogen/coproporphyrinogen III oxidase: PPOX.
* Heme <=> Biliverdin. Heme + 3 [Reduced NADPH---hemoprotein reductase] + 3 Oxygen <=> Biliverdin + CO + Fe2+ + 3 [Oxidized NADPH---hemoprotein reductase] + 3 H2O (R00311, EC 1.14.14.18). Catalysed by heme oxygenase 1: HMOX1 (122423719); heme oxygenase 2: HMOX2 (122433493).
* Heme <=> Heme O. Heme + H2O + trans,trans-Farnesyl diphosphate <=> Heme O + Diphosphate (R07411, EC 2.5.1.141). Catalysed by heme o synthase: 122444922.
* Heme O <=> Heme A. Heme O + H2O + 2 Acceptor <=> Heme A + 2 Reduced acceptor (R07412, EC 1.17.99.9). Catalysed by heme a synthase: COX15 (122446050).
* 3-Phospho-D-glycerate <=> 3-Phospho-D-glyceroyl phosphate. ATP + 3-Phospho-D-glycerate <=> ADP + 3-Phospho-D-glyceroyl phosphate (R01512, EC 2.7.2.3). Catalysed by phosphoglycerate kinase: PGK2 (122429683), 122431240, PGK1 (122434969), 122440594, 122454293.
* 3-Phospho-D-glycerate <=> 3-Phosphonooxypyruvate. 3-Phospho-D-glycerate + NAD+ <=> 3-Phosphonooxypyruvate + NADH + H+ (R01513, EC 1.1.1.95). Catalysed by D-3-phosphoglycerate dehydrogenase / 2-oxoglutarate reductase: PHGDH (122435337).
* L-Serine <=> Pyruvate. L-Serine <=> Pyruvate + Ammonia (R00220, EC 4.3.1.17, 4.3.1.19). Catalysed by L-serine/L-threonine ammonia-lyase: SDS (122423051), SDSL (122423058).
* L-Serine <=> O-Phospho-L-serine. O-Phospho-L-serine + H2O <=> L-Serine + Orthophosphate (R00582, EC 3.1.3.3). Catalysed by phosphoserine phosphatase: PSPH (122432795).
* O-Phospho-L-serine <=> 3-Phosphonooxypyruvate. O-Phospho-L-serine + 2-Oxoglutarate <=> 3-Phosphonooxypyruvate + L-Glutamate (R04173, EC 2.6.1.52). Catalysed by phosphoserine aminotransferase: 122453185.
* L-Serine <=> L-Cysteine. L-Serine + Hydrogen sulfide <=> L-Cysteine + H2O (R00891, EC 4.2.1.22). Catalysed by cystathionine beta-synthase: CBS (122445387).
* L-Serine <=> L-Cystathionine. L-Serine + L-Homocysteine <=> L-Cystathionine + H2O (R01290, EC 4.2.1.22). Catalysed by cystathionine beta-synthase: CBS.
* L-Cystathionine <=> L-Cysteine. L-Cystathionine + H2O <=> L-Cysteine + Ammonia + 2-Oxobutanoate (R01001, EC 4.4.1.1). Catalysed by cystathionine gamma-lyase: CTH (122436832).
* L-Cystathionine <=> L-Homocysteine. L-Cystathionine + H2O <=> L-Homocysteine + Ammonia + Pyruvate (R01286, EC 4.4.1.13). Catalysed by kynurenine---oxoglutarate transaminase / cysteine-S-conjugate beta-lyase / glutamine---phenylpyruvate transaminase: KYAT3 (122436720), KYAT1 (122442240).
* L-Homocysteine <=> L-Methionine. 5-Methyltetrahydrofolate + L-Homocysteine <=> Tetrahydrofolate + L-Methionine (R00946, EC 2.1.1.13). Catalysed by 5-methyltetrahydrofolate--homocysteine methyltransferase: MTR (122446599).
* 2-Oxo-5-methylthiopentanoic acid <=> Homomethionine. 2-Oxo-5-methylthiopentanoic acid + L-Amino acid <=> Homomethionine + 2-Oxo acid (R08622, EC 2.6.1.-). Catalysed by branched-chain amino acid aminotransferase: BCAT2, BCAT1.
* L-Homocysteine <=> L-Methionine. Betaine + L-Homocysteine <=> N,N-Dimethylglycine + L-Methionine (R02821, EC 2.1.1.5). Catalysed by betaine-homocysteine S-methyltransferase: BHMT (122443008).
* L-Homocysteine <=> L-Methionine. S-Methyl-L-methionine + L-Homocysteine <=> 2 L-Methionine (R11063, EC 2.1.1.10). Catalysed by homocysteine S-methyltransferase: BHMT2 (122443007).
* D-Glycerate <=> 2-Phospho-D-glycerate. D-Glycerate + ATP <=> 2-Phospho-D-glycerate + ADP (R08572, EC 2.7.1.165). Catalysed by glycerate 2-kinase: GLYCTK (122424877).
* 2-Phospho-D-glycerate <=> Phosphoenolpyruvate. 2-Phospho-D-glycerate <=> Phosphoenolpyruvate + H2O (R00658, EC 4.2.1.11). Catalysed by enolase 1/2/3: ENO2 (122423269), ENO4 (122445891), ENO3 (122446564), ENO1 (122452488).
* 2-Phospho-D-glycerate <=> 3-Phospho-D-glycerate (R01518, EC 5.4.2.11). Catalysed by 2,3-bisphosphoglycerate-dependent phosphoglycerate mutase: PGAM2 (122424511), PGAM1 (122446075); bisphosphoglycerate/phosphoglycerate mutase: BPGM (122438665).
* Ammonia <=> L-Glutamine. L-Glutamine + H2O <=> L-Glutamate + Ammonia (R00256, EC 3.5.1.2, 6.3.5.5). Catalysed by glutaminase: GLS (122426278), GLS2 (122427523); carbamoyl-phosphate synthase / aspartate carbamoyltransferase / dihydroorotase: 122441948, 122441949.
* L-Proline <=> (S)-1-Pyrroline-5-carboxylate. L-Proline + NAD+ <=> (S)-1-Pyrroline-5-carboxylate + NADH + H+ (R01248, EC 1.5.1.2). Catalysed by pyrroline-5-carboxylate reductase: PYCR1 (122438604), PYCR3 (122451458), PYCR2 (122452381).
* L-Proline <=> (S)-1-Pyrroline-5-carboxylate. L-Proline + NADP+ <=> (S)-1-Pyrroline-5-carboxylate + NADPH + H+ (R01251, EC 1.5.1.2). Catalysed by pyrroline-5-carboxylate reductase: PYCR1, PYCR3, PYCR2.
* L-Proline <=> (S)-1-Pyrroline-5-carboxylate. L-Proline + Quinone <=> (S)-1-Pyrroline-5-carboxylate + Hydroquinone (R01253, EC 1.5.5.2). Catalysed by proline dehydrogenase: 122454546.
* ATP + Glycerol <=> ADP + sn-Glycerol 3-phosphate (R00847, EC 2.7.1.30). Catalysed by glycerol kinase: 122426523, GK2 (122428411), GK (122435048).
* ATP + Glycerone <=> ADP + Glycerone phosphate (R01011, EC 2.7.1.29). Catalysed by triose/dihydroxyacetone kinase / FAD-AMP lyase (cyclizing): TKFC (122431317).
* ADP <=> ATP. ATP + H2O <=> ADP + Orthophosphate (R00086, EC 3.6.1.15, 3.6.1.5, 3.6.1.-). Catalysed by adenosinetriphosphatase: ENTPD2 (122442408); apyrase: ENTPD3 (122425069), ENTPD8 (122442431), ENTPD1 (122446091); nucleoside-triphosphatase: NTPCR (122446643).
* ATP + 1-Acylglycerol <=> ADP + 1-Acyl-sn-glycerol 3-phosphate (R02757, EC 2.7.1.94). Catalysed by acylglycerol kinase: AGK (122438729).
* Links 1-Acylglycerol and Glycerol. 1-Acylglycerol + H2O <=> Glycerol + Fatty acid (R01351, EC 3.1.1.23). Catalysed by acylglycerol lipase: MGLL (122424278); abhydrolase domain-containing protein 16A: ABHD16A (122429803).
* Links Glycerol and D-Glyceraldehyde. Glycerol + NAD+ <=> D-Glyceraldehyde + NADH + H+ (R01036, EC 1.1.1.21). Catalysed by aldehyde reductase: 122435861, AKR1B1 (122438662), AKR1B10 (122438664).
* Links D-Glyceraldehyde and D-Glycerate. D-Glyceraldehyde + NAD+ + H2O <=> D-Glycerate + NADH + H+ (R01752, EC 1.2.1.3). Catalysed by aldehyde dehydrogenase (NAD+): ALDH2, ALDH3A2, ALDH1B1; aldehyde dehydrogenase family 9 member A1: ALDH9A1; aldehyde dehydrogenase family 7 member A1: 122423739, ALDH7A1.
* Links Glycerol and Triacylglycerol. Glycerol + Fatty acid <=> Triacylglycerol (R01350, EC 3.1.1.34). Catalysed by lipoprotein lipase: LPL (122431880).
* Links Triacylglycerol and 1,2-Diacyl-sn-glycerol. Triacylglycerol + H2O <=> 1,2-Diacyl-sn-glycerol + Fatty acid (R02250, EC 3.1.1.3). Catalysed by bile salt-stimulated lipase: CEL (122442305); patatin-like phospholipase domain-containing protein 3: PNPLA3 (122423323), 122423623; pancreatic triacylglycerol lipase: PNLIP (122446157); pancreatic lipase-related protein 1: PNLIPRP1 (122446265); pancreatic lipase-related protein 2: 122446474; pancreatic lipase-related protein 3: PNLIPRP3 (122446264); gastric triacylglycerol lipase: 122446722, 122446784; patatin-like phospholipase domain-containing protein 2: PNPLA2 (122430658); hepatic triacylglycerol lipase: LIPC (122443552); endothelial lipase: LIPG (122425739).
* 1,2-Diacyl-sn-glycerol <=> Phosphatidate. Phosphatidate + H2O <=> 1,2-Diacyl-sn-glycerol + Orthophosphate (R02239, EC 3.1.3.4). Catalysed by phospholipid phosphatase: PLPP3 (122436919), 122440305, PLPP1 (122454272); phosphatidate phosphatase LPIN: 122423757, LPIN2 (122425885), LPIN1 (122442060), LPIN3 (122448706); diacylglycerol diphosphate phosphatase / phosphatidate phosphatase: PLPP5 (122432232), PLPP4 (122446750).
* Phosphatidylserine <=> Phosphatidylethanolamine. Phosphatidylserine <=> Phosphatidylethanolamine + CO2 (R02055, EC 4.1.1.65). Catalysed by phosphatidylserine decarboxylase: PISD (122420631).
* Phosphatidylethanolamine <=> Phosphatidate. Phosphatidylethanolamine + H2O <=> Ethanolamine + Phosphatidate (R02051, EC 3.1.4.4). Catalysed by phospholipase D1/2: PLD1 (122444937), PLD2 (122446442); phospholipase D3/4: PLD3 (122421746), PLD4 (122455075).
* Phosphatidate <=> CDP-diacylglycerol. CTP + Phosphatidate <=> Diphosphate + CDP-diacylglycerol (R01799, EC 2.7.7.41). Catalysed by phosphatidate cytidylyltransferase: CDS1 (122428316), CDS2 (122448830).
* Phosphatidylcholine <=> Phosphatidate. Phosphatidylcholine + H2O <=> Phosphatidate + Choline (R01310, EC 3.1.4.4). Catalysed by phospholipase D1/2: PLD1, PLD2; phospholipase D3/4: PLD3, PLD4.
* Phosphatidate <=> 1-Acyl-sn-glycerol 3-phosphate. Phosphatidate + CoA <=> 1-Acyl-sn-glycerol 3-phosphate + Acyl-CoA (R02241, EC 2.3.1.51). Catalysed by lysophosphatidate acyltransferase: AGPAT1 (122429910), AGPAT2 (122442348); lysocardiolipin and lysophospholipid acyltransferase: LCLAT1 (122441898); lysophospholipid acyltransferase 1/2: MBOAT1 (122429542), MBOAT2 (122442091), 122454455; lysophosphatidic acid acyltransferase / lysophosphatidylinositol acyltransferase: AGPAT4 (122434126), AGPAT3 (122445400); lysophosphatidiate acyltransferase: AGPAT5 (122432406).
* 1,2-Diacyl-sn-glycerol <=> Phosphatidate. ATP + 1,2-Diacyl-sn-glycerol <=> ADP + Phosphatidate (R02240, EC 2.7.1.107). Catalysed by diacylglycerol kinase (ATP): DGKA (122427273), DGKQ (122428477), DGKK (122435554), 122436954, DGKD (122437276), DGKB (122438155), DGKI (122438692), DGKG (122444826), DGKH (122447554), DGKZ (122449501), DGKE (122451030).
* Links Triacylglycerol and 1,2-Diacyl-sn-glycerol. Triacylglycerol + CoA <=> 1,2-Diacyl-sn-glycerol + Acyl-CoA (R02251, EC 2.3.1.20). Catalysed by diacylglycerol O-acyltransferase 1: DGAT1 (122451441); diacylglycerol O-acyltransferase 2: DGAT2 (122449555); 2-acylglycerol O-acyltransferase 3: 122433577, 122433580.
* Phosphatidylcholine <=> (9Z,12Z,15Z)-Octadecatrienoic acid. Phosphatidylcholine + H2O <=> 1-Acyl-sn-glycero-3-phosphocholine + (9Z,12Z,15Z)-Octadecatrienoic acid (R07859, EC 3.1.1.4). Catalysed by secretory phospholipase A2: PLA2G3 (122420682), PLA2G12A (122422183), PLA2G1B (122422601), PLA2G2F (122426343), 122426622, 122426623, PLA2G2E (122426660), PLA2G2C (122426670), PLA2G5 (122426707), PLA2G2D (122426817), 122426832, 122432869, PLA2G12B (122446113); phospholipase B1, membrane-associated: PLB1 (122441912); cytosolic phospholipase A2: PLA2G4B (122443430), PLA2G4E (122443435), PLA2G4D (122444120), PLA2G4F (122444121), PLA2G4A (122452049); calcium-independent phospholipase A2: PLA2G6 (122423634); HRAS-like suppressor 3: 122430747, 122431107.
* Phosphatidylcholine <=> (9Z,12Z,15Z)-Octadecatrienoic acid. Phosphatidylcholine + H2O <=> 2-Acyl-sn-glycero-3-phosphocholine + (9Z,12Z,15Z)-Octadecatrienoic acid (R07860, EC 3.1.1.32). Catalysed by HRAS-like suppressor 3: 122430747, 122431107.
* Phosphatidylethanolamine <=> 1,2-Diacyl-sn-glycerol. Phosphatidylethanolamine + H2O <=> 1,2-Diacyl-sn-glycerol + Ethanolamine phosphate (R02052, EC 3.1.4.62). Catalysed by sphingomyelin synthase / ceramide phosphoethanolamine synthase / phosphatidylethanolamine phospholipase C: SGMS2 (122422059), SGMS1 (122446202); ceramide phosphoethanolamine synthase / phosphatidylethanolamine phospholipase C: SAMD8 (122446368).
* Phosphatidylethanolamine <=> Phosphatidyl-N-methylethanolamine. S-Adenosyl-L-methionine + Phosphatidylethanolamine <=> S-Adenosyl-L-homocysteine + Phosphatidyl-N-methylethanolamine (R02056, EC 2.1.1.17). Catalysed by phosphatidylethanolamine/phosphatidyl-N-methylethanolamine N-methyltransferase: PEMT (122443855).
* Phosphatidyl-N-methylethanolamine <=> Phosphatidyl-N-dimethylethanolamine. S-Adenosyl-L-methionine + Phosphatidyl-N-methylethanolamine <=> S-Adenosyl-L-homocysteine + Phosphatidyl-N-dimethylethanolamine (R03424, EC 2.1.1.71). Catalysed by phosphatidylethanolamine/phosphatidyl-N-methylethanolamine N-methyltransferase: PEMT.
* Phosphatidyl-N-dimethylethanolamine <=> Phosphatidylcholine. S-Adenosyl-L-methionine + Phosphatidyl-N-dimethylethanolamine <=> S-Adenosyl-L-homocysteine + Phosphatidylcholine (R01320, EC 2.1.1.71). Catalysed by phosphatidylethanolamine/phosphatidyl-N-methylethanolamine N-methyltransferase: PEMT.
* Phosphatidylethanolamine <=> 1,2-Diacyl-sn-glycerol. CDP-ethanolamine + 1,2-Diacyl-sn-glycerol <=> CMP + Phosphatidylethanolamine (R02057, EC 2.7.8.1). Catalysed by ethanolaminephosphotransferase: SELENOI (122441974); choline/ethanolamine phosphotransferase: CEPT1 (122436550).
* Phosphatidylserine <=> Phosphatidylethanolamine. Phosphatidylethanolamine + L-Serine <=> Phosphatidylserine + Ethanolamine (R07376, EC 2.7.8.29). Catalysed by phosphatidylserine synthase 2: PTDSS2 (122430583).
* ADP <=> ATP. ATP + NDP <=> ADP + Nucleoside triphosphate (R00331, EC 2.7.4.6). Catalysed by nucleoside-diphosphate kinase: NME6 (122424260), 122424262, NME3 (122432941), NME4 (122433490), NME2 (122443600), NME1 (122443611), NME7 (122452595); adenylate/nucleoside-diphosphate kinase: AK9 (122422728).
* L-Ornithine <=> L-Glutamate 5-semialdehyde. L-Ornithine + 2-Oxoglutarate <=> L-Glutamate 5-semialdehyde + L-Glutamate (R00667, EC 2.6.1.13). Catalysed by ornithine--oxo-acid transaminase: OAT (122445904).
* L-Glutamate 5-semialdehyde <=> L-Glutamyl 5-phosphate. L-Glutamate 5-semialdehyde + Orthophosphate + NADP+ <=> L-Glutamyl 5-phosphate + NADPH + H+ (R03313, EC 1.2.1.41). Catalysed by delta-1-pyrroline-5-carboxylate synthetase: ALDH18A1.
* L-Ornithine <=> Putrescine. L-Ornithine <=> Putrescine + CO2 (R00670, EC 4.1.1.17). Catalysed by ornithine decarboxylase: 122426776, ODC1 (122442072), 122453347.
* N-Methylputrescine <=> 1-Methylpyrrolinium. N-Methylputrescine + Oxygen + H+ <=> 1-Methylpyrrolinium + Hydrogen peroxide + Ammonia (R04027, EC 1.4.3.21). Catalysed by primary-amine oxidase: 122441340, 122441363, AOC3, AOC2.
* S-Adenosylmethioninamine + Putrescine <=> Spermidine. S-Adenosylmethioninamine + Putrescine <=> 5'-Methylthioadenosine + Spermidine (R01920, EC 2.5.1.16). Catalysed by spermidine synthase: SRM (122452385).
* sn-Glycerol 3-phosphate <=> Glycerone phosphate. sn-Glycerol 3-phosphate + NAD+ <=> Glycerone phosphate + NADH + H+ (R00842, EC 1.1.1.8). Catalysed by glycerol-3-phosphate dehydrogenase (NAD+): 122422929, GPD1L (122424514), GPD1 (122427694).
* sn-Glycerol 3-phosphate <=> Glycerone phosphate. sn-Glycerol 3-phosphate + FAD <=> Glycerone phosphate + FADH2 (R00848, EC 1.1.5.3). Catalysed by glycerol-3-phosphate dehydrogenase: GPD2 (122453845).
* sn-Glycerol 3-phosphate <=> 1-Acyl-sn-glycerol 3-phosphate. sn-Glycerol 3-phosphate + Acyl-CoA <=> 1-Acyl-sn-glycerol 3-phosphate + CoA (R00851, EC 2.3.1.15). Catalysed by glycerol-3-phosphate O-acyltransferase 1/2: GPAT2 (122441354), GPAM (122446034); glycerol-3-phosphate O-acyltransferase 3/4: GPAT3 (122428275), GPAT4 (122432237).
* D-Ribulose 5-phosphate <=> D-Xylulose 5-phosphate (R01529, EC 5.1.3.1). Catalysed by ribulose-phosphate 3-epimerase: RPE (122426814).
* 4-Hydroxy-3-polyprenylbenzoate <=> 3,4-Dihydroxy-5-polyprenylbenzoate. 4-Hydroxy-3-polyprenylbenzoate + 2 Reduced [2Fe-2S] ferredoxin + Oxygen + 2 H+ <=> 3,4-Dihydroxy-5-polyprenylbenzoate + 2 Oxidized [2Fe-2S] ferredoxin + H2O (R08770, EC 1.14.15.45). Catalysed by 4-hydroxy-3-polyprenylbenzoate 5-hydroxylase / 2-methoxy-6-polyprenylphenol 4-hydroxylase: COQ6 (122443847).
* 3,4-Dihydroxy-5-polyprenylbenzoate <=> 3-Methoxy-4-hydroxy-5-polyprenylbenzoate. 3,4-Dihydroxy-5-polyprenylbenzoate + S-Adenosyl-L-methionine <=> 3-Methoxy-4-hydroxy-5-polyprenylbenzoate + S-Adenosyl-L-homocysteine (R08771, EC 2.1.1.114). Catalysed by polyprenyldihydroxybenzoate methyltransferase / 3-demethylubiquinol 3-O-methyltransferase: COQ3 (122422910).
* 3-Methoxy-4-hydroxy-5-polyprenylbenzoate <=> 2-Polyprenyl-6-methoxyphenol. 3-Methoxy-4-hydroxy-5-polyprenylbenzoate <=> 2-Polyprenyl-6-methoxyphenol + CO2 (R08772, EC 4.1.1.130). Catalysed by 4-hydroxy-3-methoxy-5-polyprenylbenzoate decarboxylase: COQ4 (122442216).
* 2-Polyprenyl-6-methoxyphenol <=> 2-Polyprenyl-6-methoxy-1,4-benzoquinone. 2-Polyprenyl-6-methoxyphenol + Oxygen <=> 2-Polyprenyl-6-methoxy-1,4-benzoquinone + H2O (R08773, EC 1.14.13.-). Catalysed by 4-hydroxy-3-polyprenylbenzoate 5-hydroxylase / 2-methoxy-6-polyprenylphenol 4-hydroxylase: COQ6.
* 2-Polyprenyl-6-methoxy-1,4-benzoquinone <=> 2-Polyprenyl-3-methyl-6-methoxy-1,4-benzoquinone. 2-Polyprenyl-6-methoxy-1,4-benzoquinone + S-Adenosyl-L-methionine <=> 2-Polyprenyl-3-methyl-6-methoxy-1,4-benzoquinone + S-Adenosyl-L-homocysteine (R08774). Catalysed by 2-methoxy-6-polyprenyl-1,4-benzoquinol methylase: COQ5.
* 2-Polyprenyl-3-methyl-6-methoxy-1,4-benzoquinone <=> 2-Polyprenyl-3-methyl-5-hydroxy-6-methoxy-1,4-benzoquinone. 2-Polyprenyl-3-methyl-6-methoxy-1,4-benzoquinone + Reduced acceptor + Oxygen <=> 2-Polyprenyl-3-methyl-5-hydroxy-6-methoxy-1,4-benzoquinone + Acceptor + H2O (R08775, EC 1.14.13.-). Catalysed by 3-demethoxyubiquinol 3-hydroxylase: COQ7.
* 2-Polyprenyl-3-methyl-5-hydroxy-6-methoxy-1,4-benzoquinone <=> Ubiquinone. 2-Polyprenyl-3-methyl-5-hydroxy-6-methoxy-1,4-benzoquinone + S-Adenosyl-L-methionine <=> Ubiquinone + S-Adenosyl-L-homocysteine (R08781, EC 2.1.1.64). Catalysed by polyprenyldihydroxybenzoate methyltransferase / 3-demethylubiquinol 3-O-methyltransferase: COQ3.
* 2-Polyprenyl-3-methyl-6-methoxy-1,4-benzoquinone <=> 2-Polyprenyl-3-methyl-5-hydroxy-6-methoxy-1,4-benzoquinone. 2-Polyprenyl-3-methyl-6-methoxy-1,4-benzoquinone + NADH + Oxygen <=> 2-Polyprenyl-3-methyl-5-hydroxy-6-methoxy-1,4-benzoquinone + NAD+ + H2O (R13408, EC 1.14.13.253). Catalysed by 3-demethoxyubiquinone 3-hydroxylase (NADH): COQ7.
* D-Fructose 6-phosphate <=> D-Fructose 1,6-bisphosphate. ATP + D-Fructose 6-phosphate <=> ADP + D-Fructose 1,6-bisphosphate (R00756, EC 2.7.1.11). Catalysed by 6-phosphofructokinase 1: PFKM (122427814), PFKL (122445406), PFKP (122447904).
* D-Fructose 1,6-bisphosphate <=> Glycerone phosphate + D-Glyceraldehyde 3-phosphate (R01068, EC 4.1.2.13). Catalysed by fructose-bisphosphate aldolase, class I: ALDOB (122431997), ALDOA (122433601), ALDOC (122448485).
* D-Glyceraldehyde 3-phosphate <=> Glycerone phosphate (R01015, EC 5.3.1.1). Catalysed by triosephosphate isomerase (TIM): TPI1 (122423971).
* D-Glyceraldehyde 3-phosphate <=> 3-Phospho-D-glyceroyl phosphate. D-Glyceraldehyde 3-phosphate + Orthophosphate + NAD+ <=> 3-Phospho-D-glyceroyl phosphate + NADH + H+ (R01061, EC 1.2.1.12). Catalysed by glyceraldehyde 3-phosphate dehydrogenase (phosphorylating): GAPDH (122423367), 122428616, 122429816, 122439480, 122452169; glyceraldehyde-3-phosphate dehydrogenase (phosphorylating), spermatogenic: GAPDHS (122421428).
* D-Glyceraldehyde 3-phosphate + D-Fructose 6-phosphate <=> D-Erythrose 4-phosphate + D-Xylulose 5-phosphate. D-Fructose 6-phosphate + D-Glyceraldehyde 3-phosphate <=> D-Erythrose 4-phosphate + D-Xylulose 5-phosphate (R01067, EC 2.2.1.1). Catalysed by transketolase: TKTL2 (122422378), TKT (122424643), TKTL1 (122434835).
* D-Glyceraldehyde 3-phosphate + Sedoheptulose 7-phosphate <=> D-Xylulose 5-phosphate + D-Ribose 5-phosphate. Sedoheptulose 7-phosphate + D-Glyceraldehyde 3-phosphate <=> D-Ribose 5-phosphate + D-Xylulose 5-phosphate (R01641, EC 2.2.1.1). Catalysed by transketolase: TKTL2, TKT, TKTL1.
* D-Ribose 5-phosphate <=> 5-Phospho-alpha-D-ribose 1-diphosphate. ATP + D-Ribose 5-phosphate <=> AMP + 5-Phospho-alpha-D-ribose 1-diphosphate (R01049, EC 2.7.6.1). Catalysed by ribose-phosphate pyrophosphokinase: PRPS1 (122435060), PRPS2 (122435170), PRPS1L1 (122437755).
* D-Ribose 5-phosphate <=> D-Ribulose 5-phosphate (R01056, EC 5.3.1.6). Catalysed by ribose 5-phosphate isomerase A: RPIA (122441771).
* D-Glyceraldehyde 3-phosphate + Sedoheptulose 7-phosphate <=> D-Erythrose 4-phosphate + D-Fructose 6-phosphate. Sedoheptulose 7-phosphate + D-Glyceraldehyde 3-phosphate <=> D-Erythrose 4-phosphate + D-Fructose 6-phosphate (R08575, EC 2.2.1.2). Catalysed by transaldolase: TALDO1 (122430877).
* D-Fructose 6-phosphate <=> D-Fructose 1,6-bisphosphate. D-Fructose 1,6-bisphosphate + H2O <=> D-Fructose 6-phosphate + Orthophosphate (R00762, EC 3.1.3.11). Catalysed by fructose-1,6-bisphosphatase I: FBP1 (122431986), FBP2 (122431999).
* L-2-Aminoadipate <=> 2-Oxoadipate. L-2-Aminoadipate + 2-Oxoglutarate <=> 2-Oxoadipate + L-Glutamate (R01939, EC 2.6.1.39). Catalysed by kynurenine/2-aminoadipate aminotransferase: 122452979, 122452981.
* 2-Oxoadipate <=> Glutaryl-CoA. 2-Oxoadipate + CoA + NAD+ <=> Glutaryl-CoA + CO2 + NADH + H+ (R01933, EC 1.2.1.-). Catalysed by dihydrolipoyl dehydrogenase: DLD; 2-oxoglutarate dehydrogenase E2 component (dihydrolipoamide succinyltransferase): DLST; 2-oxoadipate dehydrogenase E1 component: DHTKD1 (122448981).
* Glutaryl-CoA <=> Crotonoyl-CoA. Glutaryl-CoA + Electron-transferring flavoprotein <=> Crotonoyl-CoA + Reduced electron-transferring flavoprotein + CO2 (R02488, EC 1.3.8.6). Catalysed by glutaryl-CoA dehydrogenase: GCDH (122440516).
* L-2-Aminoadipate 6-semialdehyde <=> N6-(L-1,3-Dicarboxypropyl)-L-lysine. N6-(L-1,3-Dicarboxypropyl)-L-lysine + NAD+ + H2O <=> L-Glutamate + L-2-Aminoadipate 6-semialdehyde + NADH + H+ (R02313, EC 1.5.1.9). Catalysed by alpha-aminoadipic semialdehyde synthase: AASS (122438583).
